One subsystem of Lactobacillus salivarius strain AH4231 (Tjmoutinho/Lactobacillus), a genome-scale metabolic model of Ligilactobacillus salivarius: 8 reactions and 4 genes.
The model file names no subsystems; reactions are grouped by the subsystem or pathway that their identifiers have in BiGG, VMH, KEGG or MetaCyc, so a group may be only a fragment of its pathway.

1. chenodeoxycholoyltaurine amidohydrolase, EC 3.5.1.24, 3.5.1.74
   H2O + Taurochenodeoxycholate ⇌ Taurine + Chenodiol  (cytosol)
   Genes: 1624__SBML_DOTGSBML_DOT__peg_._1332 or 1624__SBML_DOTGSBML_DOT__peg_._924

2. Taurocholate amidohydrolase, EC 3.5.1.24
   H2O + Taurocholate ⇌ Taurine + Cholate  (cytosol)
   Genes: 1624__SBML_DOTGSBML_DOT__peg_._1332 or 1624__SBML_DOTGSBML_DOT__peg_._924

3. Glycocholate amidohydrolase, EC 3.5.1.24
   H2O + Glycocholate ⇌ Glycine + Cholate  (cytosol)
   Genes: 1624__SBML_DOTGSBML_DOT__peg_._1332 or 1624__SBML_DOTGSBML_DOT__peg_._924

4. Glycochenodeoxycholate amidohydrolase, EC 3.5.1.24
   H2O + Glycochenodeoxycholate ⇌ Glycine + Chenodiol  (cytosol)
   Genes: 1624__SBML_DOTGSBML_DOT__peg_._1332 or 1624__SBML_DOTGSBML_DOT__peg_._924

5. 3alpha,7alpha,12alpha-trihydroxy-5beta-cholanoyl-CoA:propanoyl-CoA C-acyltransferase, EC 2.3.1.176
   Propionyl-CoA + Choloyl-CoA ⇌ CoA + 3alpha,7alpha,12alpha-Trihydroxy-5beta-24-oxocholestanoyl-CoA  (cytosol)
   Genes: 1624__SBML_DOTGSBML_DOT__peg_._1329

6. 3alpha,7alpha,12alpha,24-tetrahydroxy-5beta-cholestanoyl-CoA:NAD+ oxidoreductase, EC 1.1.1.35
   NAD + 3alpha,7alpha,12alpha,24-Tetrahydroxy-5beta-cholestanoyl-CoA ⇌ NADH + H+ + 3alpha,7alpha,12alpha-Trihydroxy-5beta-24-oxocholestanoyl-CoA  (cytosol)
   Genes: 1624__SBML_DOTGSBML_DOT__peg_._1928

7. 3alpha,7alpha,24-trihydroxy-5beta-cholestanoyl-CoA:NAD+ oxidoreductase, EC 1.1.1.35
   NAD + 3alpha,7alpha,24-Trihydroxy-5beta-cholestanoyl-CoA ⇌ NADH + H+ + 3alpha,7alpha-Dihydroxy-5beta-24-oxocholestanoyl-CoA  (cytosol)
   Genes: 1624__SBML_DOTGSBML_DOT__peg_._1928

8. Propanoyl-CoA:acetyl-CoA C-acyltransferase, EC 2.3.1.176
   Propionyl-CoA + Chenodeoxycholoyl-CoA ⇌ CoA + 3alpha,7alpha-Dihydroxy-5beta-24-oxocholestanoyl-CoA  (cytosol)
   Genes: 1624__SBML_DOTGSBML_DOT__peg_._1329

Genes: 1624__SBML_DOTGSBML_DOT__peg_._1332, 1624__SBML_DOTGSBML_DOT__peg_._924, 1624__SBML_DOTGSBML_DOT__peg_._1329, 1624__SBML_DOTGSBML_DOT__peg_._1928

Subsystem: Primary bile acid biosynthesis